bigg_universe (cdanielmachado/carveme): Glyoxylate cycle; TCA cycle; Dicarboxylate metabolism
Organism: an organism or community that the file does not name
3 reactions.
The model file names no subsystems; reactions are grouped by the subsystem or pathway that their identifiers have in BiGG, VMH, KEGG or MetaCyc, so a group may be only a fragment of its pathway.

1. Isocitrate lyase (ICL_x), EC 4.1.3.1
   Isocitrate ⇌ Glyoxylate + Succinate  (peroxisome/glyoxysome)

2. Glycerate dehydrogenase (GLYCLTD_m)
   Glyoxylate + H+ + NADH ⇌ Glycolate + NAD+  (mitochondria)

3. Glycolate oxidase, mitochondrial (GOX_m)
   Glycolate + O2 ⇌ Glyoxylate + Hydrogen peroxide  (mitochondria)